One subsystem of Gut microbiome atlas model msp_0278, a genome-scale metabolic model of Erysipelotrichaceae bacterium 3 1 53 (metagenomic species pangenome msp_0278): 10 reactions.
The model file names no subsystems; reactions are grouped by the subsystem or pathway that their identifiers have in BiGG, VMH, KEGG or MetaCyc, so a group may be only a fragment of its pathway.

1. Acetyl-CoA:acetyl-CoA C-acetyltransferase, EC 2.3.1.16, 2.3.1.9
   CoA + Acetoacetyl-CoA → 2 Acetyl-CoA  (cytosol)

2. Palmitoyl-CoA:oxygen 2-oxidoreductase, EC 1.3.3.6, 1.3.99.3, 1.3.99.13, 1.3.99.-
   FADH2 + (2E)-Hexadecenoyl-CoA → FAD + Palmitoyl-CoA  (cytosol)

3. (S)-3-Hydroxybutanoyl-CoA hydro-lyase, EC 4.2.1.17
   (S)-3-Hydroxybutyryl-CoA ⇌ H2O + Crotonyl-CoA  (cytosol)

4. Butanoyl-CoA:oxygen 2-oxidoreductase, EC 1.3.3.6, 1.3.99.2, 1.3.99.3, 1.3.99.-
   Crotonyl-CoA + FADH2 → FAD + Butyryl-CoA  (cytosol)

5. Octanoyl-CoA:oxygen 2-oxidoreductase, EC 1.3.3.6, 1.3.99.3, 1.3.99.13, 1.3.99.-
   FADH2 + (2E)-Octenoyl-CoA → FAD + Octanoyl-CoA  (cytosol)

6. Lauroyl-CoA:(acceptor) 2,3-oxidoreductase, EC 1.3.3.6, 1.3.99.3, 1.3.99.13, 1.3.99.-
   FADH2 + (2E)-Dodecenoyl-CoA → FAD + Lauroyl-CoA  (cytosol)

7. Tetradecanoyl-CoA:(acceptor) 2,3-oxidoreductase, EC 1.3.3.6, 1.3.99.3, 1.3.99.13, 1.3.99.-
   FADH2 + (2E)-Tetradecenoyl-CoA → FAD + Myristoyl-CoA  (cytosol)

8. Hexanoyl-CoA:(acceptor) 2,3-oxidoreductase, EC 1.3.3.6, 1.3.99.2, 1.3.99.3, 1.3.99.13, 1.3.99.-
   FADH2 + (2E)-Hexenoyl-CoA → FAD + Hexanoyl-CoA  (cytosol)

9. Decanoyl-CoA:(acceptor) 2,3-oxidoreductase, EC 1.3.3.6, 1.3.99.3, 1.3.99.13, 1.3.99.-
   FADH2 + (2E)-Decenoyl-CoA → FAD + Decanoyl-CoA  (cytosol)

10. primary_alcohol:NAD+ oxidoreductase, EC 1.1.1.1, 1.1.1.71
   NADH + H+ + RCHO → NAD + 1-Alcohol  (cytosol)

Subsystem: Fatty Acid Degradation